Organism: Saccharomyces cerevisiae
Category: Metabolite Pathway / Metabolic

Summary:
The biosynthesis of cardiolipin (CL) begins in the endoplasmic reticulum. Glycerone phosphate interacts with an NADPH resulting in the release of NADP and glycerol 3-phosphate. Glycerol 3-phosphate reacts with glycerol-3-phosphate O-acyltransferase resulting in the release of 1-acyl-sn-glycerol 3-phosphate (lysophosphatidic acid or LysoPA). The resulting compound reacts with an acyl-CoA via lysophosphatidate acyltransferase, resulting in the release of a phosphatidic acid (PA or 1,2-diacyl-sn-glycerol 3-phosphate). Phosphatidic acid is transported to the mitochondrial outer membrane. Once in, it gets transported into the mitochondrial inner membrane. The phosphatidic acid reacts with cytidine triphosphate through a phosphatidate cytidyltransferase resulting in the release of a CDP-diacylglycerol (CDP-DG). The resulting compound reacts with a glycerol 3-phosphate through a CDP-diacylglycerol-glycerol-3-phosphate 3-phosphatidyltransferase resulting in the release of cytidine monophosphate and phosphatidylglycerophosphate (PGP). PGP reacts with phosphatidylglycerophosphatase GEP4 resulting in the release of phosphatidylglycerol (PG). PG reacts with a CDP-DG through a cardiolipin synthase resulting in the release of CL and cytidine monophosphate. Cardiolipin remodelling begins with the removal of an acyl chain to form 1-monolysocardiolipin (1-MLCL) via the lipase Cld1p. This is followed by the enzyme Taz1p transferring an acyl chain from a phospholipid (e.g. phosphatidylcholine) to reform cardiolipin.

Steps:
1. Hydrogen Ion + Glycerone phosphate + NADPH => NADP + Glycerol 3-phosphate
2. (2E)-Hexadecenoyl-CoA + Glycerol 3-phosphate => Coenzyme A + 1-palmitoylglycerol 3-phosphate; catalysed by Glycerol-3-phosphate O-acyltransferase (GPT2, SCT1)
3. Palmityl-CoA + 1-palmitoylglycerol 3-phosphate => Coenzyme A + PA(10:0/14:1(9Z)); catalysed by oleoyl-CoA: lysophosphatidate acyltransferase (LOA1, ALE1, TGL4, SLC1, TGL5)
4. Transport: PA(10:0/14:1(9Z)) [Endoplasmic Reticulum] => PA(10:0/14:1(9Z)) [Mitochondrial Outer Membrane]; transporter: ERMES COMPLEX (MMM1, MDM12, MDM10, MDM34)
5. Transport: PA(10:0/14:1(9Z)) [Mitochondrial Outer Membrane] => PA(10:0/14:1(9Z)) [Inner Membrane]; transporter: Ups1/Mdm35p heterodimer (UPS1, MDM35)
6. Cytidine triphosphate + PA(10:0/14:1(9Z)) + Hydrogen Ion => CDP-DG(10:0/14:1(9Z)) + Pyrophosphate; catalysed by Phosphatidate cytidylyltransferase (CDS1, TAM41); EC 2.7.7.41
7. CDP-DG(10:0/14:1(9Z)) + Glycerol 3-phosphate => Cytidine monophosphate + PGP(16:0/16:0) + Hydrogen Ion; catalysed by CDP-diacylglycerol--glycerol-3-phosphate 3-phosphatidyltransferase (PGS1); EC 2.7.8.5
8. Water + PGP(16:0/16:0) => PG(16:0/16:0) + Phosphate; catalysed by Phosphatidylglycerophosphatase GEP4, mitochondrial (GEP4); EC 3.1.3.27
9. PG(16:0/16:0) + CDP-DG(18:1(11Z)/28:1(11Z)) => Cytidine monophosphate + Hydrogen Ion + CL(10:0/14:1(9Z)/18:1(11Z)/28:1(11Z)); catalysed by Cardiolipin synthase (CMP-forming) (CRD1); EC 2.7.8.41
10. CL(10:0/14:1(9Z)/18:1(11Z)/28:1(11Z)) => CL(10:0/14:1(9Z)/18:1(11Z)/28:1(11Z)) (the change is not specified)
11. CL(10:0/14:1(9Z)/18:1(11Z)/28:1(11Z)) => 1-MLCL(0:0/16:0/16:0/16:0); catalysed by lipase Cldp1 (CENPK1137D_3078)
12. 1-MLCL(0:0/16:0/16:0/16:0) => 2-MLCL(16:0/16:0/16:0/0:0)
13. 2-MLCL(16:0/16:0/16:0/0:0) => 2-MLCL(16:0/16:0/16:0/0:0) (the change is not specified)
14. 2-MLCL(16:0/16:0/16:0/0:0) => CL(10:0/14:1(9Z)/18:1(11Z)/28:1(11Z)); catalysed by transacylase Taz1p (CENPK1137D_1833)

Proteins:
Glycerol-3-phosphate O-acyltransferase 2 (GPT2, P36148); Glycerol-3-phosphate O-acyltransferase 1 (SCT1, P32784); acyl-CoA:lyso-phospholipid acyltransferase (ALE1, Q08548); Probable 1-acyl-sn-glycerol-3-phosphate acyltransferase (SLC1, P33333); Lipase 4 (TGL4, P36165); Lysophosphatidic acid:oleoyl-CoA acyltransferase 1 (LOA1, Q06508); Lipase 5 (TGL5, Q12043); CDP-diacylglycerol--glycerol-3-phosphate 3-phosphatidyltransferase (PGS1, P25578); Phosphatidate cytidylyltransferase, mitochondrial (TAM41, P53230); Phosphatidylglycerophosphatase GEP4, mitochondrial (GEP4, P38812); Protein UPS1, mitochondrial (UPS1, Q05776); Mitochondrial distribution and morphology protein 34 (MDM34, P53083); Phosphatidate cytidylyltransferase (CDS1, P38221); Mitochondrial distribution and morphology protein 35 (MDM35, O60200); Maintenance of mitochondrial morphology protein 1 (MMM1, P41800); Mitochondrial distribution and morphology protein 10 (MDM10, P18409); Mitochondrial distribution and morphology protein 12 (MDM12, Q92328); Cardiolipin synthase (CMP-forming) (CRD1, Q07560); lipase Cldp1 (CENPK1137D_3078, N1P9W4); transacylase Taz1p (CENPK1137D_1833, N1NWI7)

Metabolites:
(2E)-Hexadecenoyl-CoA; 1-MLCL(0:0/16:0/16:0/16:0); 1-palmitoylglycerol 3-phosphate; 2-MLCL(16:0/16:0/16:0/0:0); CDP-DG(10:0/14:1(9Z)); CDP-DG(18:1(11Z)/28:1(11Z)); CL(10:0/14:1(9Z)/18:1(11Z)/28:1(11Z)); Coenzyme A; Cytidine monophosphate; Cytidine triphosphate; Glycerol 3-phosphate; Glycerone phosphate; Hydrogen Ion; NADP; NADPH; PA(10:0/14:1(9Z)); PG(16:0/16:0); PGP(16:0/16:0); Palmityl-CoA; Phosphate; Pyrophosphate; Water

References:
PMID 8196651, PMID 7961476, PMID 15210723, PMID 7476212, PMID 8789261, PMID 9169874, PMID 11544256, PMID 8196765, PMID 24374639, PMID 7608137, PMID 1332308, PMID 8972579, PMID 8203164

Pathway: Cardiolipin Biosynthesis CL(10:0/14:1(9Z)/18:1(11Z)/28:1(11Z)) (SMP0003849, PW004647)